Folate metabolism in Streptococcus pneumoniae PCS8106
Subsystem of AGORA2 Streptococcus pneumoniae PCS8106, a genome-scale metabolic model of Streptococcus pneumoniae PCS8106, version 2.01. It holds 23 reactions and 17 genes.

1. 4-amino-4-deoxychorismate synthase, EC 2.6.1.85
   chorismate + L-glutamine -> 4-amino-4-deoxychorismate + L-glutamate  (cytosol)
   Genes: 1159081.3.164_22.peg or 1159081.3.2024_21.peg
   MetaNetX MNXR30623

2. 4-aminobenzoate synthase, EC 4.1.3.38
   4-amino-4-deoxychorismate -> 4-Aminobenzoate + H+ + Pyruvate  (cytosol)
   Genes: 1159081.3.164_22.peg
   MetaNetX MNXR467

3. dihydropteroate synthase, EC 2.5.1.15
   2-Amino-4-hydroxy-6-hydroxymethyl-7,8-dihydropteridine + 4-Aminobenzoate -> Dihydropteroate + H2O  (cytosol)
   Genes: PCS8106_RS08410
   MetaNetX MNXR1587

4. dihydrofolate synthase, EC 6.3.2.12
   ATP + Dihydropteroate + L-glutamate -> ADP + 7,8-Dihydrofolate + H+ + phosphate  (cytosol)
   Genes: 1159081.3.1673_11_19.peg or 1159081.3.1980_11_19.peg
   MetaNetX MNXR32670

5. dihydrofolate reductase, EC 1.5.1.3
   7,8-Dihydrofolate + NADP+ <-> Folate + NADPH  (cytosol)
   Genes: PCS8106_RS12440
   MetaNetX MNXR2269

6. Dihydrofolate Reductase, EC 1.5.1.3
   7,8-Dihydrofolate + H+ + NADPH <-> NADP+ + 5,6,7,8-Tetrahydrofolate  (cytosol)
   Genes: 1159081.3.942_12.peg
   Rhea 15012; KEGG R00939; MetaNetX MNXR97401

7. TetrahydrofolateL-glutamate gamma-ligase (ADP-forming), EC 6.3.2.17
   ATP + L-glutamate + 5,6,7,8-Tetrahydrofolate -> ADP + H+ + phosphate + Tetrahydrofolyl-[Glu](2)  (cytosol)
   Genes: 1159081.3.1673_11_19.peg or 1159081.3.1980_11_19.peg
   MetaNetX MNXR82872

8. Formate-Tetrahydrofolate Ligase, EC 6.3.2.17
   ATP + Formate + 5,6,7,8-Tetrahydrofolate -> 10-Formyltetrahydrofolate + ADP + phosphate  (cytosol)
   Genes: PCS8106_RS05505
   MetaNetX MNXR2319

9. Folylpolyglutamate Synthetase (10Fthf), EC 6.3.2.17
   10-Formyltetrahydrofolate + ATP + 4 L-glutamate -> 10-formyltetrahydrofolate-[Glu](5) + ADP + 3 H2O + H+ + phosphate  (cytosol)
   Genes: (PCS8106_RS06935 or PCS8106_RS08405) and (PCS8106_RS08405 or PCS8106_RS06935)
   MetaNetX MNXR81305

10. Methenyltetrahydrofolate Cyclohydrolase, EC 3.5.4.9
   H2O + 5,10-Methenyltetrahydrofolate <-> 10-Formyltetrahydrofolate + H+  (cytosol)
   Genes: PCS8106_RS05505 or (PCS8106_RS05760 and PCS8106_RS05760)
   Rhea 23703; KEGG R01655; MetaNetX MNXR101748

11. dihydropteroate synthase, EC 2.5.1.15
   2-Amino-4-hydroxy-6-hydroxymethyl-7,8-dihydropteridine diphosphate + 4-Aminobenzoate -> Dihydropteroate + Diphosphate  (cytosol)
   Genes: 1159081.3.1981.peg
   MetaNetX MNXR69004

12. Meso-diaminopimelate D-dehydrogenase, EC 1.4.1.16
   meso-2,6-Diaminoheptanedioate + H2O + NADP+ <-> H+ + L-2-Amino-6-oxopimelate + NADPH + Ammonium  (cytosol)
   Genes: 1159081.3.1564.peg
   MetaNetX MNXR93769

13. Dihydroneopterin triphosphate pyrophosphatase, EC 3.6.1.-
   7,8-dihydroneopterin 3-triphosphate(4-) + H2O -> Dihydroneopterin monophosphate + H+ + Diphosphate  (cytosol)
   MetaNetX MNXR1717

14. Dihydroneopterin monophosphate dephosphorylase, EC 3.6.1.-
   Dihydroneopterin monophosphate + H2O -> Dihydroneopterin + phosphate  (cytosol)
   MetaNetX MNXR1716

15. dihydroneopterin aldolase, EC 4.1.2.25
   Dihydroneopterin -> 2-Amino-4-hydroxy-6-hydroxymethyl-7,8-dihydropteridine + glycolaldehyde  (cytosol)
   Genes: 1159081.3.1978_7.peg
   MetaNetX MNXR1567

16. 2-amino-4-hydroxy-6-hydroxymethyldihydropteridine diphosphokinase, EC 2.7.6.3
   2-Amino-4-hydroxy-6-hydroxymethyl-7,8-dihydropteridine + ATP -> 2-Amino-4-hydroxy-6-hydroxymethyl-7,8-dihydropteridine diphosphate + AMP + H+  (cytosol)
   Genes: 1159081.3.1978_7.peg
   MetaNetX MNXR55638

17. 5-Formethyltetrahydrofolate Cyclo-Ligase, EC 6.3.3.2
   5-formyltetrahydrofolate(2-) + ATP -> ADP + 5,10-Methenyltetrahydrofolate + phosphate  (cytosol)
   Genes: PCS8106_RS14030
   Rhea 10491; KEGG R02301; MetaNetX MNXR99668

18. Methylenetetrahydrofolate Dehydrogenase (NADP), EC 1.5.1.5
   5,10-Methylenetetrahydrofolate + NADP+ <-> 5,10-Methenyltetrahydrofolate + NADPH  (cytosol)
   Genes: PCS8106_RS05760 and PCS8106_RS05760
   Rhea 22815; KEGG R01220; MetaNetX MNXR101749

19. methylenetetrahydrofolate reductase NADPH2, EC 1.5.1.20
   5-Methyltetrahydrofolate + NADP+ <-> 2 H+ + 5,10-Methylenetetrahydrofolate + NADPH  (cytosol)
   Genes: PCS8106_RS12170
   MetaNetX MNXR3645

20. GTP 7, 8-8, 9-Dihydrolase, EC 3.5.4.16
   GTP + H2O -> Formamidopyrimidine nucleoside triphosphate  (cytosol)
   Genes: PCS8106_RS08400
   MetaNetX MNXR2834

21. Formamidopyrimidine Nucleoside Triphosphate 7, 8-8, 9-Dihydrolase, EC 3.5.4.16
   Formamidopyrimidine nucleoside triphosphate + H2O -> 2,5-Diaminopyrimidine nucleoside triphosphate + Formate + H+  (cytosol)
   Genes: PCS8106_RS08400
   MetaNetX MNXR85297

22. GTP 7, 8-8, 9-Dihydrolase, EC 3.5.4.16
   2,5-Diaminopyrimidine nucleoside triphosphate -> 2,5-Diamino-6-(5-triphosphoryl-3,4-trihydroxy-2-oxopentyl)- amino-4-oxopyrimidine  (cytosol)
   Genes: PCS8106_RS08400
   MetaNetX MNXR74388

23. 2-Amino-4-Hydroxy-6- (Erythro-1, 2, 3-Trihydroxypropyl) Dihydropteridine Triphosphate 7, 8-8, 9-Dihydrolase, EC 3.5.4.16
   7,8-dihydroneopterin 3-triphosphate(4-) + H2O -> 2,5-Diamino-6-(5-triphosphoryl-3,4-trihydroxy-2-oxopentyl)- amino-4-oxopyrimidine  (cytosol)
   Genes: PCS8106_RS08400
   MetaNetX MNXR74304

Genes: 1159081.3.164_22.peg, 1159081.3.2024_21.peg, 1159081.3.1564.peg, PCS8106_RS12440, 1159081.3.942_12.peg, 1159081.3.1673_11_19.peg, 1159081.3.1980_11_19.peg, 1159081.3.1978_7.peg, PCS8106_RS08410, 1159081.3.1981.peg, PCS8106_RS06935, PCS8106_RS08405, PCS8106_RS14030, PCS8106_RS05505, PCS8106_RS12170, PCS8106_RS05760, PCS8106_RS08400